One subsystem of Lactobacillus helveticus strain 459_LHEL (Tjmoutinho/Lactobacillus), a genome-scale metabolic model of Lactobacillus helveticus: 7 reactions and 4 genes.
The model file names no subsystems; reactions are grouped by the subsystem or pathway that their identifiers have in BiGG, VMH, KEGG or MetaCyc, so a group may be only a fragment of its pathway.

reaction | equation | compartment | EC | gene rule | PMID
UDP-N-acetylmuramoyl-L-alanyl-D-glutamate:L-lysine gamma-ligase (ADP-forming) | ATP + L-Lysine + UDP-N-acetylmuramoyl-L-alanyl-D-glutamate ⇌ ADP + Phosphate + H+ + UDP-N-acetylmuramoyl-L-alanyl-D-glutamyl-L-lysine | cytosol | 6.3.2.7 | 1587_._24_._peg_._1777 | -
Undecaprenyl-diphosphate phosphohydrolase | H2O + Bactoprenyl diphosphate → Phosphate + 2 H+ + Undecaprenylphosphate | cytosol | 3.6.1.27 | - | -
UDPMurAc(oyl-L-Ala-D-gamma-Glu-L-Lys-D-Ala-D-Ala):undecaprenyl-phosphate phospho-N-acetylmuramoyl-pentapeptide-transferase | Undecaprenylphosphate + UDPMurAc(oyl-L-Ala-D-gamma-Glu-L-Lys-D-Ala-D-Ala) ⇌ UMP + MurAc(oyl-L-Ala-D-gamma-Glu-L-Lys-D-Ala-D-Ala)-diphospho- undecaprenol | cytosol | 2.7.8.13 | 1587_._24_._peg_._604 | -
UDP-N-acetylmuramoyl-L-alanyl-gamma-D-glutamyl-meso-2,6-diaminopimeloyl-D-alanyl-D-alanine:undecaprenyl-phosphate phospho-N-acetylmuramoyl-pentapeptide-transferase | Undecaprenylphosphate + UDP-N-acetylmuramoyl-L-alanyl-D-glutamyl-6-carboxy-L-lysyl-D-alanyl- D-alanine ⇌ UMP + Undecaprenyl-diphospho-N-acetylmuramoyl-L-alanyl-D-glutamyl-meso-2-6-diaminopimeloyl-D-alanyl-D-alanine | cytosol | 2.7.8.13 | 1587_._24_._peg_._604 | -
UDP-N-acetyl-D-glucosamine:undecaprenyl-diphospho-N-acetylmuramoyl-L-alanyl-gamma-D-glutamyl-meso-2,6-diaminopimeloyl-D-alanyl-D-alanine 4-beta-N-acetylglucosaminlytransferase | UDP-N-acetylglucosamine + Undecaprenyl-diphospho-N-acetylmuramoyl-L-alanyl-D-glutamyl-meso-2-6-diaminopimeloyl-D-alanyl-D-alanine ⇌ UDP + Undecaprenyl-diphospho-N-acetylmuramoyl--N-acetylglucosamine-L-ala-D-glu-meso-2-6-diaminopimeloyl-D-ala-D-ala | cytosol | 2.4.1.227 | 1587_._24_._peg_._606 | -
UDP-N-acetyl-D-glucosamine:N-acetyl-alpha-D-muramyl(oyl-L-Ala-gamma-D-Glu-L-Lys-D-Ala-D-Ala)-diphosphoundecaprenol 4-beta-N-acetylglucosaminlytransferase | UDP-N-acetylglucosamine + MurAc(oyl-L-Ala-D-gamma-Glu-L-Lys-D-Ala-D-Ala)-diphospho- undecaprenol ⇌ UDP + Undecaprenyl-diphospho-N-acetylmuramoyl-(N-acetylglucosamine)-L-alanyl-gamma-D-glutamyl-L-lysyl-D-alanyl-D-alanine | cytosol | 2.4.1.227 | 1587_._24_._peg_._606 | -
Undecaprenyl-diphospho-N-acetylmuramoyl-(N-acetylglucosamine)-L-alanyl-gamma-D-glutamyl-L-lysyl-D-alanyl-D-alanine:ammonia ligase (ADP-forming) | ATP + NH3 + Undecaprenyl-diphospho-N-acetylmuramoyl-(N-acetylglucosamine)-L-alanyl-gamma-D-glutamyl-L-lysyl-D-alanyl-D-alanine → ADP + Phosphate + H+ + Undecaprenyl-diphospho-N-acetylmuramoyl-(N-acetylglucosamine)-L-alanyl-D-isoglutaminyl-L-lysyl-D-alanyl-D-alanine | cytosol | 6.3.5.- | 1587_._24_._peg_._1783 | -

Genes: 1587_._24_._peg_._606, 1587_._24_._peg_._604, 1587_._24_._peg_._1777, 1587_._24_._peg_._1783

Subsystem: Peptidoglycan biosynthesis